iJN1463_naringenin_mod (SBGlab/introduccion_a_FLYCOP): Glutamate metabolism
Organism: Pseudomonas putida KT2440
11 reactions and 12 genes.
The model file names no subsystems; reactions are grouped by the subsystem or pathway that their identifiers have in BiGG, VMH, KEGG or MetaCyc, so a group may be only a fragment of its pathway.

reaction | equation | compartment | EC | gene rule | PMID
G5SD_copy1: Glutamate-5-semialdehyde dehydrogenase | L-Glutamate 5-phosphate + H+ + NADPH → L-Glutamate 5-semialdehyde + NADP+ + Phosphate | cytosol | 1.2.1.41 | PP_4811 | -
G5SD_copy2: Glutamate-5-semialdehyde dehydrogenase | L-Glutamate 5-phosphate + H+ + NADPH ⇌ L-Glutamate 5-semialdehyde + NADP+ + Phosphate | cytosol | 1.2.1.41 | PP_4811 | -
GLUNpp: Glutaminase | L-Glutamine + H2O → L-Glutamate + Ammonium | periplasm | 1.4.1.13, 1.4.7.1, 3.5.1.2 | PP_2453 | -
GLNS_copy1: Glutamine synthetase | ATP + L-Glutamate + Ammonium → ADP + L-Glutamine + H+ + Phosphate | cytosol | 6.3.1.2 | PP_5046 | -
GLNTRAT: Glutamyl-tRNA(Gln) amidotransferase | ATP + L-Glutamine + L-Glutamyl-tRNA(Gln) + H2O → ADP + L-Glutamate + L-Glutaminyl-tRNA(Gln) + H+ + Phosphate | cytosol | 6.3.5.7 | PP_0930 and PP_0931 and PP_0932 | -
GLUCYS_copy1: Gamma-glutamylcysteine synthetase | ATP + L-Cysteine + L-Glutamate → ADP + Gamma-L-Glutamyl-L-cysteine + H+ + Phosphate | cytosol | 6.3.2.2 | PP_0243 | -
GLUDxi: Glutamate dehydrogenase  NAD | L-Glutamate + H2O + NAD+ ⇌ 2-Oxoglutarate + H+ + NADH + Ammonium | cytosol | 1.4.1.2, 1.4.1.3, 1.4.1.4 | PP_2080 | -
GLUDy: Glutamate dehydrogenase (NADP) | L-Glutamate + H2O + NADP+ ⇌ 2-Oxoglutarate + H+ + NADPH + Ammonium | cytosol | 1.4.1.13, 1.4.1.3, 1.4.1.4 | PP_0675 | -
GLUSy: Glutamate synthase (NADPH) | 2-Oxoglutarate + L-Glutamine + H+ + NADPH → 2 L-Glutamate + NADP+ | cytosol | 1.4.1.13 | PP_5075 and PP_5076 | -
GLNS_copy2: Glutamine synthetase | ATP + L-Glutamate + Ammonium → ADP + L-Glutamine + H+ + Phosphate | cytosol | 6.3.1.2 | PP_5046 | -
GLUCYS_copy2: Gamma-glutamylcysteine synthetase | ATP + L-Cysteine + L-Glutamate → ADP + Gamma-L-Glutamyl-L-cysteine + H+ + Phosphate | cytosol | 6.3.2.2 | PP_0243 or PP_3253 | -